Reductive carboxylate cycle (CO2 fixation) in an organism or community that the file does not name
Subsystem of Cherry (AsaLap/PlantGEMs), a genome-scale metabolic model of an organism or community that the file does not name. It holds 9 reactions and 21 genes.

reaction | equation | compartment | EC | gene rule | PMID
R00267_m: isocitrate dehydrogenase [NADP+], putative mitochondrial | Isocitrate + NADP+ <-> NADPH + 2-Oxoglutarate_m + CO2_m + H+_m | mitochondrion | 1.1.1.42 | mRNA:PAV04_REGINAg0201031 or mRNA:PAV03_REGINAg0180371 or mRNA:PAV03_REGINAg0180371 or mRNA:PAV04_REGINAg0201031 | -
R00342_m: malate dehydrogenase [NAD], mitochondrial | (S)-Malate_m + NAD+ <-> Oxaloacetate_m + NADH + H+_m | mitochondrion | 1.1.1.37 | mRNA:PAV01_REGINAg0005231 or mRNA:PAV04_REGINAg0201441 or mRNA:000160F_QUIVER_SUBSEQ_529068-602109_OBJg0423111 or mRNA:000579F_QUIVER_OBJg0464431 or mRNA:PAV04_REGINAg0209111 or mRNA:PAV08_REGINAg0386781 or mRNA:PAV06_REGINAg0294771 or mRNA:PAV05_REGINAg0255761 or mRNA:PAV06_REGINAg0294311 or mRNA:PAV04_REGINAg0192091 or mRNA:PAV08_REGINAg0386781 or mRNA:PAV06_REGINAg0294771 or mRNA:PAV06_REGINAg0294311 or mRNA:000579F_QUIVER_OBJg0464431 or mRNA:000160F_QUIVER_SUBSEQ_529068-602109_OBJg0423111 or mRNA:PAV05_REGINAg0255761 or mRNA:PAV04_REGINAg0209111 or mRNA:000160F_QUIVER_SUBSEQ_529068-602109_OBJg0423111 or mRNA:000579F_QUIVER_OBJg0464431 or mRNA:PAV04_REGINAg0209111 or mRNA:PAV06_REGINAg0294771 or mRNA:PAV08_REGINAg0386781 or mRNA:PAV06_REGINAg0294311 or mRNA:PAV05_REGINAg0255761 or mRNA:000160F_QUIVER_SUBSEQ_529068-602109_OBJg0423111 or mRNA:PAV06_REGINAg0294771 or mRNA:PAV08_REGINAg0386781 or mRNA:000579F_QUIVER_OBJg0464431 or mRNA:PAV06_REGINAg0294311 or mRNA:PAV04_REGINAg0209111 or mRNA:PAV08_REGINAg0386781 or mRNA:PAV06_REGINAg0294771 or mRNA:PAV06_REGINAg0294311 or mRNA:000579F_QUIVER_OBJg0464431 or mRNA:PAV05_REGINAg0255761 or mRNA:000160F_QUIVER_SUBSEQ_529068-602109_OBJg0423111 or mRNA:PAV01_REGINAg0005231 or mRNA:PAV04_REGINAg0201441 or mRNA:PAV01_REGINAg0005231 or mRNA:PAV04_REGINAg0201441 | -
R00342_c: malate dehydrogenase, cytosolic, putative | (S)-Malate_c + NAD+ <-> Oxaloacetate_c + NADH + H+_c | cytosol | 1.1.1.37 | mRNA:PAV01_REGINAg0005231 or mRNA:PAV04_REGINAg0201441 or mRNA:000160F_QUIVER_SUBSEQ_529068-602109_OBJg0423111 or mRNA:000579F_QUIVER_OBJg0464431 or mRNA:PAV04_REGINAg0209111 or mRNA:PAV08_REGINAg0386781 or mRNA:PAV06_REGINAg0294771 or mRNA:PAV05_REGINAg0255761 or mRNA:PAV06_REGINAg0294311 or mRNA:PAV04_REGINAg0192091 or mRNA:PAV08_REGINAg0386781 or mRNA:PAV06_REGINAg0294771 or mRNA:PAV06_REGINAg0294311 or mRNA:000579F_QUIVER_OBJg0464431 or mRNA:000160F_QUIVER_SUBSEQ_529068-602109_OBJg0423111 or mRNA:PAV05_REGINAg0255761 or mRNA:PAV04_REGINAg0209111 or mRNA:000160F_QUIVER_SUBSEQ_529068-602109_OBJg0423111 or mRNA:000579F_QUIVER_OBJg0464431 or mRNA:PAV04_REGINAg0209111 or mRNA:PAV06_REGINAg0294771 or mRNA:PAV08_REGINAg0386781 or mRNA:PAV06_REGINAg0294311 or mRNA:PAV05_REGINAg0255761 or mRNA:000160F_QUIVER_SUBSEQ_529068-602109_OBJg0423111 or mRNA:PAV06_REGINAg0294771 or mRNA:PAV08_REGINAg0386781 or mRNA:000579F_QUIVER_OBJg0464431 or mRNA:PAV06_REGINAg0294311 or mRNA:PAV04_REGINAg0209111 or mRNA:PAV08_REGINAg0386781 or mRNA:PAV06_REGINAg0294771 or mRNA:PAV06_REGINAg0294311 or mRNA:000579F_QUIVER_OBJg0464431 or mRNA:PAV05_REGINAg0255761 or mRNA:000160F_QUIVER_SUBSEQ_529068-602109_OBJg0423111 or mRNA:PAV01_REGINAg0005231 or mRNA:PAV04_REGINAg0201441 or mRNA:PAV01_REGINAg0005231 or mRNA:PAV04_REGINAg0201441 | -
R00345_c: phosphoenolpyruvate carboxylase, putative / PEP carboxylase, putative (PPC1) | Orthophosphate_c + Oxaloacetate_c <-> H2O_c + Phosphoenolpyruvate_c + CO2_c | cytosol | 4.1.1.31 | mRNA:PAV04_REGINAg0208401 or mRNA:PAV03_REGINAg0155901 or mRNA:PAV01_REGINAg0046291 or mRNA:PAV04_REGINAg0208401 or mRNA:PAV03_REGINAg0155901 or mRNA:PAV04_REGINAg0208401 or mRNA:PAV03_REGINAg0155901 | -
R00342_x: malate dehydrogenase, glyoxysomal, putative | (S)-Malate_x + NAD+_x <-> Oxaloacetate_x + NADH_x + H+_x | compartment x | 1.1.1.37 | mRNA:PAV01_REGINAg0005231 or mRNA:PAV04_REGINAg0201441 or mRNA:000160F_QUIVER_SUBSEQ_529068-602109_OBJg0423111 or mRNA:000579F_QUIVER_OBJg0464431 or mRNA:PAV04_REGINAg0209111 or mRNA:PAV08_REGINAg0386781 or mRNA:PAV06_REGINAg0294771 or mRNA:PAV05_REGINAg0255761 or mRNA:PAV06_REGINAg0294311 or mRNA:PAV04_REGINAg0192091 or mRNA:PAV08_REGINAg0386781 or mRNA:PAV06_REGINAg0294771 or mRNA:PAV06_REGINAg0294311 or mRNA:000579F_QUIVER_OBJg0464431 or mRNA:000160F_QUIVER_SUBSEQ_529068-602109_OBJg0423111 or mRNA:PAV05_REGINAg0255761 or mRNA:PAV04_REGINAg0209111 or mRNA:000160F_QUIVER_SUBSEQ_529068-602109_OBJg0423111 or mRNA:000579F_QUIVER_OBJg0464431 or mRNA:PAV04_REGINAg0209111 or mRNA:PAV06_REGINAg0294771 or mRNA:PAV08_REGINAg0386781 or mRNA:PAV06_REGINAg0294311 or mRNA:PAV05_REGINAg0255761 or mRNA:000160F_QUIVER_SUBSEQ_529068-602109_OBJg0423111 or mRNA:PAV06_REGINAg0294771 or mRNA:PAV08_REGINAg0386781 or mRNA:000579F_QUIVER_OBJg0464431 or mRNA:PAV06_REGINAg0294311 or mRNA:PAV04_REGINAg0209111 or mRNA:PAV08_REGINAg0386781 or mRNA:PAV06_REGINAg0294771 or mRNA:PAV06_REGINAg0294311 or mRNA:000579F_QUIVER_OBJg0464431 or mRNA:PAV05_REGINAg0255761 or mRNA:000160F_QUIVER_SUBSEQ_529068-602109_OBJg0423111 or mRNA:PAV01_REGINAg0005231 or mRNA:PAV04_REGINAg0201441 or mRNA:PAV01_REGINAg0005231 or mRNA:PAV04_REGINAg0201441 | -
R00342_p: malate dehydrogenase [NAD], chloroplast (MDH) | (S)-Malate_p + NAD+ <-> Oxaloacetate_p + NADH + H+_p | compartment p | 1.1.1.37 | mRNA:PAV01_REGINAg0005231 or mRNA:PAV04_REGINAg0201441 or mRNA:000160F_QUIVER_SUBSEQ_529068-602109_OBJg0423111 or mRNA:000579F_QUIVER_OBJg0464431 or mRNA:PAV04_REGINAg0209111 or mRNA:PAV08_REGINAg0386781 or mRNA:PAV06_REGINAg0294771 or mRNA:PAV05_REGINAg0255761 or mRNA:PAV06_REGINAg0294311 or mRNA:PAV04_REGINAg0192091 or mRNA:PAV08_REGINAg0386781 or mRNA:PAV06_REGINAg0294771 or mRNA:PAV06_REGINAg0294311 or mRNA:000579F_QUIVER_OBJg0464431 or mRNA:000160F_QUIVER_SUBSEQ_529068-602109_OBJg0423111 or mRNA:PAV05_REGINAg0255761 or mRNA:PAV04_REGINAg0209111 or mRNA:000160F_QUIVER_SUBSEQ_529068-602109_OBJg0423111 or mRNA:000579F_QUIVER_OBJg0464431 or mRNA:PAV04_REGINAg0209111 or mRNA:PAV06_REGINAg0294771 or mRNA:PAV08_REGINAg0386781 or mRNA:PAV06_REGINAg0294311 or mRNA:PAV05_REGINAg0255761 or mRNA:000160F_QUIVER_SUBSEQ_529068-602109_OBJg0423111 or mRNA:PAV06_REGINAg0294771 or mRNA:PAV08_REGINAg0386781 or mRNA:000579F_QUIVER_OBJg0464431 or mRNA:PAV06_REGINAg0294311 or mRNA:PAV04_REGINAg0209111 or mRNA:PAV08_REGINAg0386781 or mRNA:PAV06_REGINAg0294771 or mRNA:PAV06_REGINAg0294311 or mRNA:000579F_QUIVER_OBJg0464431 or mRNA:PAV05_REGINAg0255761 or mRNA:000160F_QUIVER_SUBSEQ_529068-602109_OBJg0423111 or mRNA:PAV01_REGINAg0005231 or mRNA:PAV04_REGINAg0201441 or mRNA:PAV01_REGINAg0005231 or mRNA:PAV04_REGINAg0201441 | -
R00352_c: ATP-citrate synthase, putative / ATP-citrate (pro-S-)-lyase, putative / citrate cleavage enzyme, putative | ATP_c + Citrate_c + CoA_c -> ADP_c + Orthophosphate_c + Acetyl-CoA + Oxaloacetate_c | cytosol | 2.3.3.8 | mRNA:PAV01_REGINAg0014551 or mRNA:PAV01_REGINAg0038881 or mRNA:PAV01_REGINAg0038881 or mRNA:PAV01_REGINAg0014551 or mRNA:PAV01_REGINAg0038881 or mRNA:PAV01_REGINAg0014551 or mRNA:PAV01_REGINAg0015621 or mRNA:PAV01_REGINAg0015621 | -
R01082_m: fumarate hydratase, putative / fumarase, putative | (S)-Malate_m <-> Fumarate + H2O_m | mitochondrion | 4.2.1.2 | mRNA:PAV08_REGINAg0402091 | -
R01900_x: aconitate hydratase, cytoplasmic, putative / citrate hydro-lyase/aconitase, putative | cis-Aconitate + H2O_x <-> Isocitrate_x | compartment x | 4.2.1.3 | mRNA:PAV03_REGINAg0170871 or mRNA:PAV07_REGINAg0346251 or mRNA:PAV03_REGINAg0170871 or mRNA:PAV07_REGINAg0346251 or mRNA:PAV07_REGINAg0346251 or mRNA:PAV03_REGINAg0170871 | -